Oxidative phosphate pentose cycle in an organism or community that the file does not name
Subsystem of Model Exported from COBRA Toolbox (emilpaulitz/PCM), a genome-scale metabolic model of an organism or community that the file does not name. It holds 22 reactions and 10 genes.

reaction | equation | compartment | EC | gene rule | PMID
R01056: D-ribose-5-phosphate aldose-ketose-isomerase | D-Ribose 5-phosphate + 0.000129888 prot_G00799 => Ribulose 5-phosphate | chloroplast | 5.3.1.6 | ATKyr_1_3G13910 | -
R01056_REV: D-ribose-5-phosphate aldose-ketose-isomerase (reversible) | Ribulose 5-phosphate + 0.00196342 prot_G00799 => D-Ribose 5-phosphate | chloroplast | 5.3.1.6 | ATKyr_1_3G13910 | -
R06863_REV_EXP_1: D-sedoheptulose-7-phosphate:thiamin diphosphate glycolaldehydetransferase (reversible) | D-Ribose 5-phosphate + alpha,beta-Dihydroxyethyl-TPP + 0.173307 prot_G00522 => ThPP, Thiamine pyrophosphate + 2 H+, proton + Sedoheptulose 7-phosphate | chloroplast | 2.2.1.1 | ATKyr_1_2G45670 | -
R06861_EXP_1: D-xylulose-5-phosphate:thiamin diphosphate glycolaldehydetransferase; | ThPP, Thiamine pyrophosphate + 2 H+, proton + Xylulose 5-phosphate + 0.173307 prot_G00522 => Glyceraldehyde 3-phosphate + alpha,beta-Dihydroxyethyl-TPP | chloroplast | 2.2.1.1 | ATKyr_1_2G45670 | -
R06861_REV_EXP_1: D-xylulose-5-phosphate:thiamin diphosphate glycolaldehydetransferase; (reversible) | Glyceraldehyde 3-phosphate + alpha,beta-Dihydroxyethyl-TPP + 0.173307 prot_G00522 => ThPP, Thiamine pyrophosphate + 2 H+, proton + Xylulose 5-phosphate | chloroplast | 2.2.1.1 | ATKyr_1_2G45670 | -
R06861_EXP_2: D-xylulose-5-phosphate:thiamin diphosphate glycolaldehydetransferase; | ThPP, Thiamine pyrophosphate + 2 H+, proton + Xylulose 5-phosphate + 0.173354 prot_G00903 => Glyceraldehyde 3-phosphate + alpha,beta-Dihydroxyethyl-TPP | chloroplast | 2.2.1.1 | ATKyr_1_3G55550 | -
R06861_REV_EXP_2: D-xylulose-5-phosphate:thiamin diphosphate glycolaldehydetransferase; (reversible) | Glyceraldehyde 3-phosphate + alpha,beta-Dihydroxyethyl-TPP + 0.173354 prot_G00903 => ThPP, Thiamine pyrophosphate + 2 H+, proton + Xylulose 5-phosphate | chloroplast | 2.2.1.1 | ATKyr_1_3G55550 | -
R06863_EXP_1: D-sedoheptulose-7-phosphate:thiamin diphosphate glycolaldehydetransferase | ThPP, Thiamine pyrophosphate + 2 H+, proton + Sedoheptulose 7-phosphate + 0.173307 prot_G00522 => D-Ribose 5-phosphate + alpha,beta-Dihydroxyethyl-TPP | chloroplast | 2.2.1.1 | ATKyr_1_2G45670 | -
R06863_REV_EXP_2: D-sedoheptulose-7-phosphate:thiamin diphosphate glycolaldehydetransferase (reversible) | D-Ribose 5-phosphate + alpha,beta-Dihydroxyethyl-TPP + 0.173354 prot_G00903 => ThPP, Thiamine pyrophosphate + 2 H+, proton + Sedoheptulose 7-phosphate | chloroplast | 2.2.1.1 | ATKyr_1_3G55550 | -
R06863_EXP_2: D-sedoheptulose-7-phosphate:thiamin diphosphate glycolaldehydetransferase | ThPP, Thiamine pyrophosphate + 2 H+, proton + Sedoheptulose 7-phosphate + 0.173354 prot_G00903 => D-Ribose 5-phosphate + alpha,beta-Dihydroxyethyl-TPP | chloroplast | 2.2.1.1 | ATKyr_1_3G55550 | -
R02739_REV: alpha-D-Glucose 6-phosphate ketol-isomerase (reversible) | 2 H+, proton + beta-D-glucose 6-phosphate + 0.0348543 prot_G01105 => alpha-D-Glucose 6-phosphate | chloroplast | 5.3.1.9, 5.1.3.15 | ATKyr_1_4G31930 | -
R02739: alpha-D-Glucose 6-phosphate ketol-isomerase | alpha-D-Glucose 6-phosphate + 0.00797179 prot_G01105 => 2 H+, proton + beta-D-glucose 6-phosphate | chloroplast | 5.3.1.9, 5.1.3.15 | ATKyr_1_4G31930 | -
R08575: sedoheptulose-7-phosphate:D-glyceraldehyde-3-phosphate glyceronetransferase | 2 H+, proton + Glyceraldehyde 3-phosphate + Sedoheptulose 7-phosphate + 0.850897 prot_G01338 => D-Fructose 6-phosphate + Erythrose 4-phosphate | chloroplast | 2.2.1.2 | ATKyr_1_5G21210 | -
R02740_REV: alpha-D-Glucose 6-phosphate ketol-isomerase (reversible) | D-Fructose 6-phosphate + 0.0239154 prot_G01105 => alpha-D-Glucose 6-phosphate | chloroplast | 5.3.1.9 | ATKyr_1_4G31930 | -
R02740: alpha-D-Glucose 6-phosphate ketol-isomerase | alpha-D-Glucose 6-phosphate + 0.00466817 prot_G01105 => D-Fructose 6-phosphate | chloroplast | 5.3.1.9 | ATKyr_1_4G31930 | -
R08575_REV: sedoheptulose-7-phosphate:D-glyceraldehyde-3-phosphate glyceronetransferase (reversible) | D-Fructose 6-phosphate + Erythrose 4-phosphate + 0.496039 prot_G01338 => 2 H+, proton + Glyceraldehyde 3-phosphate + Sedoheptulose 7-phosphate | chloroplast | 2.2.1.2 | ATKyr_1_5G21210 | -
R02736_EXP_1: beta-D-glucose-6-phosphate:NADP+ 1-oxoreductase | NADP+ + beta-D-glucose 6-phosphate + 0.00204559 prot_G00265 => NADPH + H+, proton + Glucono-delta-lactone-6-phosphate | chloroplast | 1.1.1.49 | ATKyr_1_1G18230 | -
R02736_EXP_2: beta-D-glucose-6-phosphate:NADP+ 1-oxoreductase | NADP+ + beta-D-glucose 6-phosphate + 0.00196267 prot_G00037 => NADPH + H+, proton + Glucono-delta-lactone-6-phosphate | chloroplast | 1.1.1.49 | ATKyr_1_1G32520 | -
R02736_EXP_3: beta-D-glucose-6-phosphate:NADP+ 1-oxoreductase | NADP+ + beta-D-glucose 6-phosphate + 0.00195767 prot_G01254 => NADPH + H+, proton + Glucono-delta-lactone-6-phosphate | chloroplast | 1.1.1.49 | ATKyr_1_5G20920 | -
R02736_EXP_4: beta-D-glucose-6-phosphate:NADP+ 1-oxoreductase | NADP+ + beta-D-glucose 6-phosphate + 0.00191003 prot_G01562 => NADPH + H+, proton + Glucono-delta-lactone-6-phosphate | chloroplast | 1.1.1.49 | ATKyr_1_5G36080 | -
R01529_REV: D-Ribulose-5-phosphate 3-epimerase (reversible) | Xylulose 5-phosphate + 0.000975235 prot_G01289 => Ribulose 5-phosphate | chloroplast | 5.1.3.1 | ATKyr_1_5G60110 | -
R01529: D-Ribulose-5-phosphate 3-epimerase | Ribulose 5-phosphate + 0.000975235 prot_G01289 => Xylulose 5-phosphate | chloroplast | 5.1.3.1 | ATKyr_1_5G60110 | -

Genes: ATKyr_1_3G13910, ATKyr_1_5G60110, ATKyr_1_1G18230, ATKyr_1_1G32520, ATKyr_1_5G20920, ATKyr_1_5G36080, ATKyr_1_4G31930, ATKyr_1_2G45670, ATKyr_1_3G55550, ATKyr_1_5G21210